# Cardiolipin Biosynthesis CL(22:5(7Z,10Z,13Z,16Z,19Z)/16:1(9Z)/22:6(4Z,7Z,10Z,13Z,16Z,19Z)/18:0) (SMP0690056)

Organism: Rattus norvegicus
Category: Metabolite Pathway / Metabolic

## Summary
Cardiolipin (CL) is an important component of the inner mitochondrial membrane where it constitutes about 20% of the total lipid composition. It is essential for the optimal function of numerous enzymes that are involved in mitochondrial energy metabolism (Wikipedia). Cardiolipin biosynthesis occurs mainly in the mitochondria, but there also exists an alternative synthesis route for CDP-diacylglycerol that takes place in the endoplasmic reticulum. This second route may supplement this pathway. All membrane-localized enzymes are coloured dark green in the image. First, dihydroxyacetone phosphate (or glycerone phosphate) from glycolysis is used by the cytosolic enzyme glycerol-3-phosphate dehydrogenase [NAD(+)] to synthesize sn-glycerol 3-phosphate. Second, the mitochondrial outer membrane enzyme glycerol-3-phosphate acyltransferase esterifies an acyl-group to the sn-1 position of sn-glycerol 3-phosphate to form 1-acyl-sn-glycerol 3-phosphate (lysophosphatidic acid or LPA). Third, the enzyme 1-acyl-sn-glycerol-3-phosphate acyltransferase converts LPA into phosphatidic acid (PA or 1,2-diacyl-sn-glycerol 3-phosphate) by esterifying an acyl-group to the sn-2 position of the glycerol backbone. PA is then transferred to the inner mitochondrial membrane to continue cardiolipin synthesis. Fourth, magnesium-dependent phosphatidate cytidylyltransferase catalyzes the conversion of PA into CDP-diacylglycerol. Fifth, CDP-diacylglycerol--glycerol-3-phosphate 3-phosphatidyltransferase synthesizes phosphatidylglycerophosphate (PGP). Sixth, phosphatidylglycerophosphatase and protein-tyrosine phosphatase dephosphorylates PGP to form phosphatidylglycerol (PG). Last, cardiolipin synthase catalyzes the synthesis of cardiolipin by transferring a phosphatidyl group from a second CDP-diacylglycerol to PG. It requires a divalent metal cation cofactor.

## References
PMID 15057822, PMID 22673903, PMID 15489334, PMID 15632090